Gut microbiome atlas model msp_0593: Fatty Acid Degradation
Organism: Bacteroidales bacterium CIM:MAG 858 (metagenomic species pangenome msp_0593)
9 reactions.
The model file names no subsystems; reactions are grouped by the subsystem or pathway that their identifiers have in BiGG, VMH, KEGG or MetaCyc, so a group may be only a fragment of its pathway.

1. Palmitoyl-CoA:oxygen 2-oxidoreductase (rxn00946), EC 1.3.3.6, 1.3.99.3, 1.3.99.13, 1.3.99.-
   FADH2 + (2E)-Hexadecenoyl-CoA -> FAD + Palmitoyl-CoA  (cytosol)

2. (S)-3-Hydroxybutanoyl-CoA hydro-lyase (rxn02167), EC 4.2.1.17
   (S)-3-Hydroxybutyryl-CoA <-> H2O + Crotonyl-CoA  (cytosol)

3. Butanoyl-CoA:oxygen 2-oxidoreductase (rxn00872), EC 1.3.3.6, 1.3.99.2, 1.3.99.3, 1.3.99.-
   Crotonyl-CoA + FADH2 -> FAD + Butyryl-CoA  (cytosol)

4. Octanoyl-CoA:oxygen 2-oxidoreductase (rxn02679), EC 1.3.3.6, 1.3.99.3, 1.3.99.13, 1.3.99.-
   FADH2 + (2E)-Octenoyl-CoA -> FAD + Octanoyl-CoA  (cytosol)

5. Lauroyl-CoA:(acceptor) 2,3-oxidoreductase (rxn02720), EC 1.3.3.6, 1.3.99.3, 1.3.99.13, 1.3.99.-
   FADH2 + (2E)-Dodecenoyl-CoA -> FAD + Lauroyl-CoA  (cytosol)

6. Tetradecanoyl-CoA:(acceptor) 2,3-oxidoreductase (rxn02803), EC 1.3.3.6, 1.3.99.3, 1.3.99.13, 1.3.99.-
   FADH2 + (2E)-Tetradecenoyl-CoA -> FAD + Myristoyl-CoA  (cytosol)

7. Hexanoyl-CoA:(acceptor) 2,3-oxidoreductase (rxn03251), EC 1.3.3.6, 1.3.99.2, 1.3.99.3, 1.3.99.13, 1.3.99.-
   FADH2 + (2E)-Hexenoyl-CoA -> FAD + Hexanoyl-CoA  (cytosol)

8. Decanoyl-CoA:(acceptor) 2,3-oxidoreductase (rxn03253), EC 1.3.3.6, 1.3.99.3, 1.3.99.13, 1.3.99.-
   FADH2 + (2E)-Decenoyl-CoA -> FAD + Decanoyl-CoA  (cytosol)

9. Rubredoxin:NAD+ oxidoreductase (rxn06071), EC 1.18.1.1, 1.18.1.4
   NAD + Reduced rubredoxin <-> NADH + H+ + Oxidized rubredoxin  (cytosol)